One subsystem of 1235829.3 (emmamglass/PATHGENN), a genome-scale metabolic model of Streptococcus pyogenes A20: 3 reactions and 3 genes.
The model file names no subsystems; reactions are grouped by the subsystem or pathway that their identifiers have in BiGG, VMH, KEGG or MetaCyc, so a group may be only a fragment of its pathway.
The model names genes by KEGG entries, such as spy:SPy_1640. These are probably homologs, not this organism's own genes.

1. 3-Hydroxybutanoate:Nad+ Oxidoreductase, Glyoxysome, EC 1.1.1.30
   (R)-3-Hydroxybutanoate + NAD ⇌ NADH + H+ + Acetoacetate  (cytosol)
   Genes: spy:SPy_1640

2. Succinyl-Coa:Acetoacetate Coa-Transferase, EC 2.8.3.5
   Succinyl-CoA + Acetoacetate ⇌ Succinate + Acetoacetyl-CoA  (cytosol)
   Genes: bfv:C628_06315

3. Hydroxymethylglutaryl Coa Synthase, Mitochondrial, EC 2.3.3.10, 4.1.3.5
   H2O + Acetyl-CoA + Acetoacetyl-CoA → CoA + H+ + HMG-CoA  (cytosol)
   Genes: spy:SPy_0881

Subsystem: Synthesis and degradation of ketone bodies